AGORA2 Escherichia coli TA280: Aminosugar metabolism
Organism: Escherichia coli TA280
13 reactions and 13 genes.

reaction | equation | compartment | EC | gene rule | PMID
ACNML: N-Acetylneuraminate lyase | N-acetylneuraminate → N-acetyl-D-mannosamine + Pyruvate | cytosol | 4.1.3.3 | ECNG_RS21090 | -
AMANK: N-Acetyl-D-Mannosamine Kinase | N-acetyl-D-mannosamine + ATP → N-acetyl-D-mannosamine 6-phosphate(2-) + ADP + proton | cytosol | 2.7.1.60 | ECNG_RS21075 | -
AMANAPEr: N-acetylmannosamine 6-phosphate epimerase | N-acetyl-D-mannosamine 6-phosphate(2-) ⇌ N-acetyl-D-glucosamine 6-phosphate(2-) | cytosol | 5.1.3.9 | ECNG_RS21080 | -
AGDC: N-Acetylglucosamine-6-Phosphate Deacetylase | N-acetyl-D-glucosamine 6-phosphate(2-) + Water → Acetate + D-Glucosamine 6-phosphate | cytosol | 3.5.1.25 | ECNG_RS05500 | -
G6PDA: Glucosamine-6-Phosphate Deaminase | D-Glucosamine 6-phosphate + Water → D-Fructose 6-phosphate + Ammonium | cytosol | 3.5.99.6 | ECNG_RS05505 | -
GF6PTA: Glutamine-Fructose-6-Phosphate Transaminase | D-Fructose 6-phosphate + L-glutamine → D-Glucosamine 6-phosphate + L-glutamate | cytosol | 2.6.1.16 | 656444.3.5071.peg | -
UAG2EMA: UDP-N-acetyl-D-glucosamine 2-epimerase (Hydrolysis) | Water + UDP-N-acetyl-alpha-D-glucosamine(2-) ⇌ N-acetyl-D-mannosamine + proton + UDP | cytosol | 3.2.1.183, 5.1.3.14, 5.1.3.7 | ECNG_RS13965 or ECNG_RS24245 | -
UAGDP: UDP-N-Acetylglucosamine Diphosphorylase | N-Acetyl-D-glucosamine 1-phosphate + proton + UTP → Diphosphate + UDP-N-acetyl-alpha-D-glucosamine(2-) | cytosol | 2.7.7.23 | 656444.3.5072_5_4.peg | -
UAG2E: UDP-N-acetylglucosamine 2-epimerase | UDP-N-acetyl-alpha-D-glucosamine(2-) ⇌ UDP-N-acetyl-D-mannosamine | cytosol | 5.1.3.14 | ECNG_RS13965 or ECNG_RS24245 | -
UACMAMO: UDP-N-acetyl-D-mannosamine oxidoreductase | Water + 2 Nicotinamide adenine dinucleotide + UDP-N-acetyl-D-mannosamine → 3 proton + 2 Nicotinamide adenine dinucleotide - reduced + UDP-N-acetyl-D-mannosaminouronate | cytosol | 1.1.1.336 | ECNG_RS24250 | -
UAG4E: UDP-N-Acetylglucosamine 4-Epimerase | UDP-N-acetyl-alpha-D-glucosamine(2-) ⇌ UDP-N-acetyl-D-galactosamine(2-) | cytosol | 5.1.3.7 | ECNG_RS05965 or ECNG_RS05965 | -
UAGAAT: UDP-N-acetylglucosamine acyltransferase | (R)-3-Hydroxytetradecanoyl-[acyl-carrier protein] + UDP-N-acetyl-alpha-D-glucosamine(2-) ⇌ acyl carrier protein + UDP-3-O-(3-hydroxytetradecanoyl)-N-acetylglucosamine | cytosol | 2.3.1.129 | ECNG_RS02425 | -
UAGCVT_r: UDP-N-acetylglucosamine 1-carboxyvinyltransferase (EC 2.5.1.7) | Phosphoenolpyruvate + UDP-N-acetyl-alpha-D-glucosamine(2-) ⇌ hydrogenphosphate + UDP-N-acetyl-3-O-(1-carboxyvinyl)-D-glucosamine | cytosol | 2.5.1.7 | ECNG_RS20940 | -

Genes: ECNG_RS21090, ECNG_RS05500, ECNG_RS21080, ECNG_RS21075, ECNG_RS05505, 656444.3.5071.peg, ECNG_RS24250, ECNG_RS13965, ECNG_RS24245, ECNG_RS05965, ECNG_RS02425, ECNG_RS20940, 656444.3.5072_5_4.peg